Organism: Rattus norvegicus
Category: Metabolic

Summary:
A triglyceride (TG, triacylglycerol, TAG, or triacylglyceride) is an ester derived from glycerol and three fatty acids. Triglycerides are the main constituents of body fat in humans and other animals, as well as vegetable fat. They are also present in the blood to enable the bidirectional transference of adipose fat and blood glucose from the liver, and are a major component of human skin oils (Wikipedia). De novo biosynthesis of triglycerides is also known as the phosphatidic acid pathway, and it is mainly associated with the liver and adipose tissue. All membrane-localized enzymes are coloured dark green in the image. First, dihydroxyacetone phosphate (or glycerone phosphate) from glycolysis is used by the cytosolic enzyme glycerol-3-phosphate dehydrogenase [NAD(+)] to synthesize sn-glycerol 3-phosphate. Second, the mitochondrial outer membrane enzyme glycerol-3-phosphate acyltransferase esterifies an acyl-group to the sn-1 position of sn-glycerol 3-phosphate to form 1-acyl-sn-glycerol 3-phosphate (lysophosphatidic acid or LPA). The next three steps are localized to the endoplasmic reticulum membrane. The enzyme 1-acyl-sn-glycerol-3-phosphate acyltransferase converts LPA into phosphatidic acid (1,2-diacyl-sn-glycerol 3-phosphate) by esterifying an acyl-group to the sn-2 position of the glycerol backbone. Next, magnesium-dependent phosphatidate phosphatase catalyzes the conversion of phosphatidic acid into diacylglycerol. Last, the enzyme diacylglycerol O-acyltransferase synthesizes triacylglycerol from diacylglycerol and a fatty acyl-CoA.

Proteins:
Glycerol-3-phosphate dehydrogenase [NAD(+)] (Gpd1l, D3ZAP9); Glycerol-3-phosphate acyltransferase 2, mitochondrial (Gpat2, D3ZI76); 1-acylglycerol-3-phosphate O-acyltransferase 1; Lipin 2; Diacylglycerol O-acyltransferase 1 (Dgat1, Q9ERM3)

Metabolites:
Coenzyme A; DG(22:2(13Z,16Z)/22:5(4Z,7Z,10Z,13Z,16Z)/0:0); Dihydroxyacetone phosphate; Docosadienoyl-CoA; Glycerol 3-phosphate; Hydrogen Ion; LPA(22:2(13Z,16Z)/0:0); NAD; NADH; Nervonoyl-CoA; Osbondoyl-CoA; PA(22:2(13Z,16Z)/22:5(4Z,7Z,10Z,13Z,16Z)); Phosphate; TG(22:2(13Z,16Z)/22:5(4Z,7Z,10Z,13Z,16Z)/24:1(15Z)); Water

Reactions and transport:
1. NADH + Dihydroxyacetone phosphate + Hydrogen Ion => NAD + Glycerol 3-phosphate; catalysed by Glycerol-3-phosphate dehydrogenase [NAD(+)], cytoplasmic (Gpd1l)
2. Docosadienoyl-CoA + Glycerol 3-phosphate => Coenzyme A + LPA(22:2(13Z,16Z)/0:0); catalysed by Glycerol-3-phosphate acyltransferase 2, mitochondrial (Gpat2)
3. Transport: LPA(22:2(13Z,16Z)/0:0) [Mitochondrial Outer Membrane] => LPA(22:2(13Z,16Z)/0:0) [Endoplasmic Reticulum Membrane]
4. Osbondoyl-CoA + LPA(22:2(13Z,16Z)/0:0) => Coenzyme A + PA(22:2(13Z,16Z)/22:5(4Z,7Z,10Z,13Z,16Z)); catalysed by 1-acylglycerol-3-phosphate O-acyltransferase 1
5. Water + PA(22:2(13Z,16Z)/22:5(4Z,7Z,10Z,13Z,16Z)) => DG(22:2(13Z,16Z)/22:5(4Z,7Z,10Z,13Z,16Z)/0:0) + Phosphate; catalysed by Lipin 2
6. Nervonoyl-CoA + DG(22:2(13Z,16Z)/22:5(4Z,7Z,10Z,13Z,16Z)/0:0) => Coenzyme A + TG(22:2(13Z,16Z)/22:5(4Z,7Z,10Z,13Z,16Z)/24:1(15Z)); catalysed by Diacylglycerol O-acyltransferase (Dgat1)

Linked pathways:
Glycolysis via Dihydroxyacetone phosphate

Pathway: De Novo Triacylglycerol Biosynthesis TG(22:2(13Z,16Z)/22:5(4Z,7Z,10Z,13Z,16Z)/24:1(15Z)) (SMP0092358, PW093379)